Path2Models BMID000000142536: Chloroalkane and chloroalkene degradation
Organism: Corynebacterium pseudotuberculosis (strain C231)
2 reactions and 1 gene.
The model assigns no subsystems; reactions are grouped by the KEGG pathway of their KEGG reaction, so a group may be only a fragment of its pathway. Arrows are two-way because the pipeline did not curate directions.

reaction | equation | compartment | EC | gene rule | PMID
trans-3-Chloro-2-propene-1-ol:NAD+ oxidoreductase | H(+) + NADH(2-) + trans-3-Chloroallyl aldehyde ⇌ 3-chloroprop-2-en-1-ol + NAD(+) | intracellular | 1.1.1.1 | CpC231_1883 | -
cis-3-chloro-2-propene-1-ol:NAD+ oxidoreductase | H(+) + NADH(2-) + cis-3-Chloroallyl aldehyde ⇌ cis-3-chloroprop-2-en-1-ol + NAD(+) | intracellular | 1.1.1.1 | CpC231_1883 | -